Folate biosynthesis - Devosia sp. MC521
KEGG pathway devo00790
Organism: Devosia sp. MC521 (Prokaryotes > Bacteria > Alphaproteobacteria > Devosia)
The steps and any description are KEGG's general ones. This genome's genes are matched to them by orthology.
Class: Metabolism > Metabolism of cofactors and vitamins

[Molybdenum cofactor biosynthesis, GTP => molybdenum cofactor (module M00880, complete in this genome)]
1) GTP => (8S)-3',8-Cyclo-7,8-dihydroguanosine 5'-triphosphate. GTP + S-Adenosyl-L-methionine + Reduced acceptor <=> (8S)-3',8-Cyclo-7,8-dihydroguanosine 5'-triphosphate + 5'-Deoxyadenosine + L-Methionine + Acceptor (R09394, EC 4.1.99.22). Catalysed by GTP 3',8-cyclase: moaA (H4N61_04065).
2) (8S)-3',8-Cyclo-7,8-dihydroguanosine 5'-triphosphate => Precursor Z. (8S)-3',8-Cyclo-7,8-dihydroguanosine 5'-triphosphate + H2O <=> Precursor Z + Diphosphate (R11372, EC 4.6.1.17). Catalysed by cyclic pyranopterin monophosphate synthase: moaC (H4N61_07890).
3) Precursor Z => Molybdopterin. Precursor Z + 2 Thiocarboxy-[sulfur-carrier protein] <=> Molybdopterin + 2 Sulfur-carrier protein (R09395, EC 2.8.1.12). Catalysed by molybdopterin synthase catalytic subunit: H4N61_12800.
4) Molybdopterin => Adenylated molybdopterin. ATP + Molybdopterin <=> Diphosphate + Adenylated molybdopterin (R09726, EC 2.7.7.75). Catalysed by molybdopterin adenylyltransferase: moaB (H4N61_02520).
5) Adenylated molybdopterin => Molybdoenzyme molybdenum cofactor. Adenylated molybdopterin + Molybdate <=> Molybdoenzyme molybdenum cofactor + AMP + H2O (R09735, EC 2.10.1.1). Catalysed by molybdopterin molybdotransferase: H4N61_07885.

[Tetrahydrofolate biosynthesis, GTP => THF (module M00126, partly present)]
1) GTP => Formamidopyrimidine nucleoside triphosphate. GTP + H2O <=> Formamidopyrimidine nucleoside triphosphate (R00428, EC 3.5.4.16). Catalysed by GTP cyclohydrolase IA: folE (H4N61_10860).
2) Formamidopyrimidine nucleoside triphosphate => 2,5-Diaminopyrimidine nucleoside triphosphate. Formamidopyrimidine nucleoside triphosphate + H2O <=> 2,5-Diaminopyrimidine nucleoside triphosphate + Formate (R05046, EC 3.5.4.16). Catalysed by GTP cyclohydrolase IA: folE.
3) 2,5-Diaminopyrimidine nucleoside triphosphate <=> 2,5-Diamino-6-(5'-triphosphoryl-3',4'-trihydroxy-2'-oxopentyl)-amino-4-oxopyrimidine (R05048, EC 3.5.4.16). Catalysed by GTP cyclohydrolase IA: folE.
4) 2,5-Diamino-6-(5'-triphosphoryl-3',4'-trihydroxy-2'-oxopentyl)-amino-4-oxopyrimidine => 7,8-Dihydroneopterin 3'-triphosphate. 7,8-Dihydroneopterin 3'-triphosphate + H2O <=> 2,5-Diamino-6-(5'-triphosphoryl-3',4'-trihydroxy-2'-oxopentyl)-amino-4-oxopyrimidine (R04639, EC 3.5.4.16). Catalysed by GTP cyclohydrolase IA: folE.
5) 7,8-Dihydroneopterin 3'-triphosphate => Dihydroneopterin phosphate. Reaction R04638. No gene is listed for this step.
6) Dihydroneopterin phosphate => 7,8-Dihydroneopterin. Reaction R04621. No gene is listed for this step.
7) 7,8-Dihydroneopterin => 6-(Hydroxymethyl)-7,8-dihydropterin. 7,8-Dihydroneopterin <=> Glycolaldehyde + 6-(Hydroxymethyl)-7,8-dihydropterin (R03504, EC 4.1.2.25). Catalysed by 7,8-dihydroneopterin aldolase/epimerase/oxygenase: folB (H4N61_10125).
8) 6-(Hydroxymethyl)-7,8-dihydropterin => 6-Hydroxymethyl-7,8-dihydropterin diphosphate. ATP + 6-(Hydroxymethyl)-7,8-dihydropterin <=> AMP + 6-Hydroxymethyl-7,8-dihydropterin diphosphate (R03503, EC 2.7.6.3). Catalysed by 2-amino-4-hydroxy-6-hydroxymethyldihydropteridine diphosphokinase: folK (H4N61_10130).
9) From the product of step 7: 6-(Hydroxymethyl)-7,8-dihydropterin => Dihydropteroate. 6-(Hydroxymethyl)-7,8-dihydropterin + 4-Aminobenzoate <=> Dihydropteroate + H2O (R03066, EC 2.5.1.15). Catalysed by dihydropteroate synthase: folP (H4N61_10120).
10) From the product of step 8: 6-Hydroxymethyl-7,8-dihydropterin diphosphate => Dihydropteroate. 6-Hydroxymethyl-7,8-dihydropterin diphosphate + 4-Aminobenzoate <=> Diphosphate + Dihydropteroate (R03067, EC 2.5.1.15). Catalysed by dihydropteroate synthase: folP.
11) Dihydropteroate => Dihydrofolate. ATP + Dihydropteroate + L-Glutamate <=> ADP + Orthophosphate + Dihydrofolate (R02237, EC 6.3.2.12, 6.3.2.17). Catalysed by dihydrofolate synthase / folylpolyglutamate synthase: H4N61_17880.
12) Dihydrofolate <=> Tetrahydrofolate. Tetrahydrofolate + NAD+ <=> Dihydrofolate + NADH + H+ (R00936, EC 1.5.1.3). Catalysed by dihydrofolate reductase: H4N61_11725. Alternatively: Tetrahydrofolate + NADP+ <=> Dihydrofolate + NADPH + H+ (R00939, EC 1.5.1.3). Catalysed by dihydrofolate reductase: H4N61_11725.

[Further reactions]
7,8-Dihydroneopterin => 7,8-Dihydroxanthopterin. 7,8-Dihydroneopterin + Oxygen <=> 7,8-Dihydroxanthopterin + Formate + Glycolaldehyde (R11037, EC 1.13.11.81). Catalysed by 7,8-dihydroneopterin aldolase/epimerase/oxygenase: folB.
7,8-Dihydroneopterin <=> 7,8-Dihydromonapterin (R11073, EC 5.1.99.8). Catalysed by 7,8-dihydroneopterin aldolase/epimerase/oxygenase: folB.
Dihydrofolate <=> Folate. Dihydrofolate + NAD+ <=> Folate + NADH + H+ (R02235, EC 1.5.1.3). Catalysed by dihydrofolate reductase: H4N61_11725.
Folate => Tetrahydrofolate. Tetrahydrofolate + 2 NAD+ <=> Folate + 2 NADH + 2 H+ (R00937, EC 1.5.1.3). Catalysed by dihydrofolate reductase: H4N61_11725.
Tetrahydrofolate <=> THF-L-glutamate. ATP + Tetrahydrofolate + L-Glutamate <=> ADP + Orthophosphate + THF-L-glutamate (R00942, EC 6.3.2.17). Catalysed by dihydrofolate synthase / folylpolyglutamate synthase: H4N61_17880.
Folate => Tetrahydrofolate. Tetrahydrofolate + 2 NADP+ <=> Folate + 2 NADPH + 2 H+ (R00940, EC 1.5.1.3). Catalysed by dihydrofolate reductase: H4N61_11725.
Dihydrofolate <=> Folate. Dihydrofolate + NADP+ <=> Folate + NADPH + H+ (R02236, EC 1.5.1.3). Catalysed by dihydrofolate reductase: H4N61_11725.
4a-Hydroxytetrahydrobiopterin => Dihydrobiopterin. 4a-Hydroxytetrahydrobiopterin <=> Dihydrobiopterin + H2O (R04734, EC 4.2.1.96). Catalysed by 4a-hydroxytetrahydrobiopterin dehydratase: H4N61_17065.
7,8-Dihydrobiopterin => Tetrahydrobiopterin. Tetrahydrobiopterin + NADP+ <=> 7,8-Dihydrobiopterin + NADPH + H+ (R11765, EC 1.5.1.3). Catalysed by dihydrofolate reductase: H4N61_11725.
THF-polyglutamate <=> THF-polyglutamate. ATP + THF-polyglutamate(n) + L-Glutamate <=> ADP + Orthophosphate + THF-polyglutamate(n+1) (R04241, EC 6.3.2.17). Catalysed by dihydrofolate synthase / folylpolyglutamate synthase: H4N61_17880.

[Modules complete in this genome]
Molybdenum cofactor biosynthesis, GTP => molybdenum cofactor (M00880)
